Organism: Bos taurus
Category: Metabolite Pathway / Metabolic
Propagated by homology from SMP0016754

Description:
A triglyceride (TG, triacylglycerol, TAG, or triacylglyceride) is an ester derived from glycerol and three fatty acids. Triglycerides are the main constituents of body fat in humans and other animals, as well as vegetable fat. They are also present in the blood to enable the bidirectional transference of adipose fat and blood glucose from the liver, and are a major component of human skin oils (Wikipedia). De novo biosynthesis of triglycerides is also known as the phosphatidic acid pathway, and it is mainly associated with the liver and adipose tissue. All membrane-localized enzymes are coloured dark green in the image. First, dihydroxyacetone phosphate (or glycerone phosphate) from glycolysis is used by the cytosolic enzyme glycerol-3-phosphate dehydrogenase [NAD(+)] to synthesize sn-glycerol 3-phosphate. Second, the mitochondrial outer membrane enzyme glycerol-3-phosphate acyltransferase esterifies an acyl-group to the sn-1 position of sn-glycerol 3-phosphate to form 1-acyl-sn-glycerol 3-phosphate (lysophosphatidic acid or LPA). The next three steps are localized to the endoplasmic reticulum membrane. The enzyme 1-acyl-sn-glycerol-3-phosphate acyltransferase converts LPA into phosphatidic acid (1,2-diacyl-sn-glycerol 3-phosphate) by esterifying an acyl-group to the sn-2 position of the glycerol backbone. Next, magnesium-dependent phosphatidate phosphatase catalyzes the conversion of phosphatidic acid into diacylglycerol. Last, the enzyme diacylglycerol O-acyltransferase synthesizes triacylglycerol from diacylglycerol and a fatty acyl-CoA.

Proteins:
Glycerol-3-phosphate dehydrogenase [NAD(+)], cytoplasmic (GPD1, Q5EA88); Dihydroxyacetone phosphate acyltransferase (GNPAT, A4IF87); Lipin 1 (LPIN1, E1BPE8); Diacylglycerol O-acyltransferase 1 (DGAT1, Q8MK44); 1-acyl-sn-glycerol-3-phosphate acyltransferase alpha (AGPAT1, Q95JH2)

Metabolites:
Coenzyme A; DG(14:0/22:5(4Z,7Z,10Z,13Z,16Z)/0:0); Dihydroxyacetone phosphate; Glycerol 3-phosphate; Hydrogen Ion; LPA(14:0/0:0); NAD; NADH; Osbondoyl-CoA; PA(14:0/22:5(4Z,7Z,10Z,13Z,16Z)); Phosphate; TG(14:0/22:5(4Z,7Z,10Z,13Z,16Z)/22:5(4Z,7Z,10Z,13Z,16Z)); Tetradecanoyl-CoA; Water

Reactions and transport:
1. NADH + Dihydroxyacetone phosphate + Hydrogen Ion => NAD + Glycerol 3-phosphate; enzyme: Glycerol-3-phosphate dehydrogenase [NAD(+)], cytoplasmic (GPD1)
2. Tetradecanoyl-CoA + Glycerol 3-phosphate => Coenzyme A + LPA(14:0/0:0); enzyme: Dihydroxyacetone phosphate acyltransferase (GNPAT)
3. Transport: LPA(14:0/0:0) [Mitochondrial Outer Membrane] => LPA(14:0/0:0) [Endoplasmic Reticulum Membrane]
4. Osbondoyl-CoA + LPA(14:0/0:0) => Coenzyme A + PA(14:0/22:5(4Z,7Z,10Z,13Z,16Z)); enzyme: 1-acyl-sn-glycerol-3-phosphate acyltransferase alpha (AGPAT1)
5. Water + PA(14:0/22:5(4Z,7Z,10Z,13Z,16Z)) => DG(14:0/22:5(4Z,7Z,10Z,13Z,16Z)/0:0) + Phosphate; enzyme: Lipin 1 (LPIN1)
6. Osbondoyl-CoA + DG(14:0/22:5(4Z,7Z,10Z,13Z,16Z)/0:0) => Coenzyme A + TG(14:0/22:5(4Z,7Z,10Z,13Z,16Z)/22:5(4Z,7Z,10Z,13Z,16Z)); enzyme: Diacylglycerol O-acyltransferase 1 (DGAT1)

Linked pathways:
Glycolysis via Dihydroxyacetone phosphate

References:
PMID 8944226, PMID 16305752, PMID 11860120, PMID 19393038, PMID 11827942, PMID 12077321

Pathway: De Novo Triacylglycerol Biosynthesis TG(14:0/22:5(4Z,7Z,10Z,13Z,16Z)/22:5(4Z,7Z,10Z,13Z,16Z)) (SMP0073072, PW074088)